One subsystem of 1380768.3 (emmamglass/PATHGENN), a genome-scale metabolic model of Campylobacter jejuni subsp. jejuni 00-2538: 8 reactions and 7 genes.
The model file names no subsystems; reactions are grouped by the subsystem or pathway that their identifiers have in BiGG, VMH, KEGG or MetaCyc, so a group may be only a fragment of its pathway.
The model names genes by KEGG entries, such as cjp:A911_03355. These are probably homologs, not this organism's own genes.

1. ATP:propanoate phosphotransferase, EC 2.7.2.1, 2.7.2.15
   Propionate + ATP <-> Propionyl phosphate + ADP  (cytosol)
   Genes: cjp:A911_03355

2. PTAALT-RXN, EC 2.3.1.-, 2.3.1.222, 2.3.1.8
   Propionyl-CoA + Phosphate <-> CoA + Propionyl phosphate  (cytosol)
   Genes: cjeu:N565_00716

3. 2-Hydroxybutane-1,2,3-tricarboxylate hydro-lyase, EC 4.2.1.79
   2-Methylcitrate <-> H2O + cis-2-Methylaconitate  (cytosol)
   Genes: ape:APE_2147.1

4. 2-Methylisocitrate Dehydratase, EC 4.2.1.99
   cis-2-Methylaconitate + H2O <-> Methylisocitrate  (cytosol)
   Genes: cje:Cj0835c

5. 1-Aminocyclopropane-1-Carboxylate Deaminase, EC 3.5.99.7, 4.1.99.4-
   1-Aminocyclopropane-1-carboxylate + H2O <-> NH3 + 2-Oxobutyrate  (cytosol)
   Genes: cje:Cj0600

6. 2-Hydroxybutyrate:NAD+ oxidoreductase, EC 1.1.1.27
   2-Hydroxybutyrate + NAD <-> NADH + H+ + 2-Oxobutyrate  (cytosol)
   Genes: cjej:N564_01129

7. ATP:propanoate adenyltransferase, EC 6.2.1.1, 6.2.1.17
   ATP + Propionate -> Propionyladenylate + PPi  (cytosol)
   Genes: cje:Cj1537c

8. Propionyladenylate:Coa Propionyltransferase, EC 6.2.1.1, 6.2.1.17
   CoA + Propionyladenylate <-> AMP + H+ + Propionyl-CoA  (cytosol)
   Genes: cje:Cj1537c

Subsystem: Propanoate metabolism